Propanoate metabolism in Gardnerella vaginalis JCP8151B
Subsystem of 1261068.4 (emmamglass/bacterialvaginosis_interactions), a genome-scale metabolic model of Gardnerella vaginalis JCP8151B. It holds 5 reactions and 6 genes.
The model file names no subsystems; reactions are grouped by the subsystem or pathway that their identifiers have in BiGG, VMH, KEGG or MetaCyc, so a group may be only a fragment of its pathway.
The model names genes by KEGG entries, such as gva:HMPREF0424_0663. These are probably homologs, not this organism's own genes.

1. 2-Hydroxybutyrate:NAD+ oxidoreductase, EC 1.1.1.27
   2-Hydroxybutyrate + NAD ⇌ 2-Oxobutyrate + NADH + H+  (cytosol)
   Genes: gva:HMPREF0424_0663 or gvg:HMPREF0421_20527

2. 2-Oxobutanoate formate lyase, EC 2.3.1.-, 2.3.1.54
   CoA + 2-Oxobutyrate ⇌ Formate + Propionyl-CoA  (cytosol)
   Genes: gvg:HMPREF0421_20633

3. PTAALT-RXN, EC 2.3.1.-, 2.3.1.222, 2.3.1.8
   Propionyl-CoA + Phosphate ⇌ Propionyl phosphate + CoA  (cytosol)
   Genes: gvh:HMPREF9231_0975

4. ATP:propanoate phosphotransferase, EC 2.7.2.1, 2.7.2.15
   Propionate + ATP ⇌ ADP + Propionyl phosphate  (cytosol)
   Genes: gvh:HMPREF9231_0976

5. Propane-1,2-diol:NAD+ oxidoreductase, EC 1.1.1.77
   1,2-Propanediol + NAD ⇌ NADH + H+ + L-Lactaldehyde  (cytosol)
   Genes: gvh:HMPREF9231_0868

Genes: gva:HMPREF0424_0663, gvg:HMPREF0421_20527, gvh:HMPREF9231_0975, gvh:HMPREF9231_0868, gvh:HMPREF9231_0976, gvg:HMPREF0421_20633